One subsystem of 2_gapfilling_blastp (AuReMe/MeneVal), a genome-scale metabolic model of an organism or community that the file does not name: 6 reactions and 7 genes.

- H+ + ATP + α-D-glucopyranose 1-phosphate => ADP-α-D-glucose + diphosphate in the cytosol. Glucose-1-phosphate adenylyltransferase, encoded by (c4217) or (c2278).
- ADP-α-D-glucose + a (1→4)-α-D-glucan <=> ADP + a (1→4)-α-D-glucan in the cytosol. Glycogen synthase, encoded by c4216.
- a (1→4)-α-D-glucan => a (1,6)-α-D-glucosyl-(1,4)-α-glucan in the cytosol. 1,4-alpha-glucan branching enzyme, encoded by c4219.
- α-D-glucopyranose 1-phosphate <=> D-glucopyranose 6-phosphate in the cytosol. Phosphoglucomutase, encoded by (c0775) or (c3932).
- D-glucopyranose 6-phosphate <=> β-D-fructofuranose 6-phosphate in the cytosol. Glucose-6-phosphate isomerase, encoded by c4991.
- α-amylose => amylopectin in the cytosol. 1,4-alpha-glucan branching enzyme, encoded by c4219.

Genes: c4217, c2278, c4216, c4991, c0775, c3932, c4219

Subsystem: starch biosynthesis